One subsystem of OptFlux repository model iND750, a genome-scale metabolic model of Saccharomyces cerevisiae S288C: 6 reactions and 6 genes.

reaction | equation | compartment | EC | gene rule | PMID
fructose-1-phosphate kinase | ATP + D-Fructose 1-phosphate -> ADP + D-Fructose 1,6-bisphosphate + H+ | cytosol | 2.7.1.56 | - | -
mannose-1-phosphate guanylyltransferase | GTP + H+ + D-Mannose 1-phosphate -> GDP-D-mannose + Diphosphate | cytosol | 2.7.7.13 | PSA1 | -
phosphomannomutase | D-Mannose 1-phosphate <-> D-Mannose 6-phosphate | cytosol | 5.4.2.8 | SEC53 | -
mannose-6-phosphate isomerase | D-Mannose 6-phosphate <-> D-Fructose 6-phosphate | cytosol | 5.3.1.8 | PMI40 | -
_6-phosphofructo-2-kinase | ATP + D-Fructose 6-phosphate -> ADP + D-Fructose 2,6-bisphosphate + H+ | cytosol | 2.7.1.105 | (PFK26) or (PFK27) | -
Fructose-2,6-bisphosphate 2-phosphatase | D-Fructose 2,6-bisphosphate + H2O -> D-Fructose 6-phosphate + Phosphate | cytosol | 3.1.3.46 | FBP26 | -

Subsystem: Fructose and Mannose Metabolism